AGORA2 Escherichia coli 2866450: N-glycan degradation
Organism: Escherichia coli 2866450
7 reactions and 6 genes.

reaction | equation | compartment | EC | gene rule | PMID
ANANBGANANT: CMP-N-acetylneuraminate:alpha-N-acetylneuraminyl-2,3-beta-D-galactoside alpha-2,8-N-acetylneuraminyltransferase | CMP-N-acetyl-beta-neuraminate(2-) + alpha-N-acetylneuraminosyl-(2->3)-beta-D-galactosyl-(1->4)-beta-D-glucosylceramide(1-) <=> CMP + GD3 + proton | cytosol | - | EC2866450_RS03155 | -
ANANGAANT: CMP-N-acetylneuraminate:alpha-N-acetylneuraminyl-2,3-beta-D-galactoside alpha-2,8-N-acetylneuraminyltransferase | alpha-N-Acetylneuraminyl-2,3-beta-D-galactosyl-R + CMP-N-acetyl-beta-neuraminate(2-) <=> alpha-N-Acetylneuraminyl-2,8-alpha-N-acetylneuraminyl-2,3-beta-D- galactosyl-R + CMP + proton | cytosol | - | EC2866450_RS03155 | -
ANH: Acylneuraminyl hydrolase | N-acetylneuraminate + GT1b <=> GQ1 + Water | cytosol | - | WP_001390409.1 | -
ANMNLH: Acylneuraminyl hydrolase | N-acetylneuraminate + D-galactosyl-N-acylsphingosine + proton <=> N-Acetylneuraminyl-Galactosylceramide + Water | cytosol | - | WP_001390409.1 | -
BGALPPH: beta-L-galactose-1-phosphate phosphohydrolase | D-galactopyranose 1-phosphate + Water <=> L-Galactose + hydrogenphosphate | cytosol | - | WP_001388000.1 | -
GAGDGGCGH: D-Galactosyl-N-acetyl-D-galactosaminyl-(N-acetylneuraminyl)-D- galactosyl-D-glucosylceramide galactohydrolase | ganglioside GM1 + Water <=> N-Acetyl-D-galactosaminyl-1,4-beta-N-acetylneuraminyl-2,3-alpha-D- galactosyl-1,4-beta-D-glucosylceramide + D-Galactose | cytosol | - | EC2866450_RS02625 | -
GALGGT: UDP-alpha-D-galactose:D-galactosyl-(1->4)-beta-D-glucosyl-R 3-beta-galactosyltransferase | D-Galactosyl-1,4-beta-D-glucosyl-R + UDP-D-galactose(2-) <=> D-Galactosyl-1,3-beta-D-galactosyl-1,4-beta-D-glucosyl-R + proton + UDP | cytosol | - | WP_001463148.1 or EC2866450_RS01770 | -

Genes: EC2866450_RS03155, WP_001390409.1, WP_001388000.1, EC2866450_RS02625, WP_001463148.1, EC2866450_RS01770